One subsystem of AGORA2 Escherichia coli BCE007 MS 11, a genome-scale metabolic model of Escherichia coli BCE007 MS 11, version 2.01: 34 reactions and 40 genes.

1. 2-Aryl-2-methylmalonate carboxy-lyase
   2-Aryl-2-methylmalonate + H+ ⇌ 2-Arylpropionate + CO2  (cytosol)
   Genes: WP_001283490.1 or ECBCE007MS11_RS12415

2. alcophosphamide:NAD+ oxidoreductase
   Aldophosphamide + H+ + NADH ⇌ Alcophosphamide + NAD+  (cytosol)
   Genes: ECBCE007MS11_RS09215 or WP_001058802.1 or WP_000061766.1 or WP_000737356.1 or ECBCE007MS11_RS06085 or ECBCE007MS11_RS17560 or WP_071594556.1 or ECBCE007MS11_RS02535

3. 2-carboxybenzaldehyde dehydrogenase
   H2O + NAD+ + o-Formylbenzoic acid ⇌ 2 H+ + NADH + Phthalate  (cytosol)
   Genes: ECBCE007MS11_RS06520 or WP_000799956.1

4. Cyclohexylamine:oxygen oxidoreductase (deaminating)
   Cyclohexylamine + H2O + O2 → Cyclohexanone + Hydrogen peroxide + Ammonium  (cytosol)
   Genes: WP_001094462.1 or ECBCE007MS11_RS11455

5. (1-Hydroxycyclohexan-1-yl)acetyl-CoA cyclohexanone-lyase
   (1-Hydroxycyclohexan-1-yl)acetyl-CoA ⇌ Acetyl-CoA + Cyclohexanone + H+  (cytosol)
   Genes: WP_001013494.1 or ECBCE007MS11_RS22415

6. cis-3-Chloro-2-propene-1-ol:NAD+ oxidoreductase
   cis-3-Chloro-2-propene-1-ol + NAD+ ⇌ cis-3-Chloroallyl aldehyde + H+ + NADH  (cytosol)
   Genes: ECBCE007MS11_RS17560 or ECBCE007MS11_RS02535 or WP_071594556.1 or WP_000737356.1 or WP_000061766.1 or WP_001058802.1 or ECBCE007MS11_RS09215 or ECBCE007MS11_RS06085

7. Cephalosporin-C acetylhdrolase
   Cephalosporin C + H2O ⇌ Acetate + Deacetylcephalosporin C + H+  (cytosol)
   Genes: WP_001300821.1

8. Malonyl-CoA:3,4-dichloroaniline N-malonyltransferase
   3,4-Dichloroaniline + Malonyl-CoA ⇌ N-(3,4-Dichlorophenyl)-malonamate + CoA  (cytosol)
   Genes: ECBCE007MS11_RS09150 or WP_000187919.1

9. Dichloromethane chloride-lyase (chloride-hydrolysing)
   Dichloromethane + H2O ⇌ 2 Hydrochloric Acid + formaldehyde  (cytosol)
   Genes: WP_000281668.1 or ECBCE007MS11_RS04935 or ECBCE007MS11_RS08345

10. formaldehyde:NAD+ oxidoreductase (mycothiol-formylating)
   formaldehyde + Mycothiol + NAD+ ⇌ H+ + NADH + S-Formylmycothiol  (cytosol)
   Genes: WP_000799956.1 or ECBCE007MS11_RS06520

11. 5,6-dihydro-5-fluorouracil amidohydrolase
   5,6-Dihydro-5-fluorouracil + H2O ⇌ alpha-Fluoro-beta-ureidopropionic acid + H+  (cytosol)
   Genes: ECBCE007MS11_RS03120 or ECBCE007MS11_RS00430 or ECBCE007MS11_RS01870

12. 5-deoxy-5-fluorocytidine aminohydrolase
   5-Deoxy-5-fluorocytidine + H2O + H+ ⇌ 5-Deoxy-5-fluorouridine + Ammonium  (cytosol)
   Genes: ECBCE007MS11_RS21590

13. ATP:5-fluorodeoxyuridine 5-phosphotransferase
   5-Fluorodeoxyuridine + ATP ⇌ 5-Fluorodeoxyuridine monophosphate + ADP  (cytosol)
   Genes: WP_001173676.1

14. ATP:5-fluorouridine 5-phosphotransferase
   5-Fluorouridine + ATP ⇌ 5-Fluorouridine monophosphate + ADP  (cytosol)
   Genes: ECBCE007MS11_RS10130 or WP_001394715.1

15. 5-fluorouridine monophosphate:diphosphate phospho-alpha-D-ribosyl-transferase
   5-Fluorouracil + H+ + 5-Phospho-alpha-D-ribose 1-diphosphate ⇌ 5-Fluorouridine monophosphate + Diphosphate  (cytosol)
   Genes: ECBCE007MS11_RS12630 or WP_000334220.1

16. ATP:guanidinoethyyl-methyl-phosphate phosphotransferase
   ATP + Guanidinoethyl methyl phosphate ⇌ ADP + H+ + N-Phosphoguanidinoethyl methyl phosphate  (cytosol)
   Genes: WP_000529576.1 or ECBCE007MS11_RS11810

17. 4-Hydroxybenzoylformate carboxy-lyase
   4-Hydroxybenzoylformate + H+ ⇌ 4-Hydroxybenzaldehyde (iJN746) + CO2  (cytosol)
   Genes: ECBCE007MS11_RS15205

18. Trichloroethanol:NAD+ Oxidoreductase, EC 1.1.1.1
   Chloral Hydrate + H+ + NADH → Trichloroethanol + H2O + NAD+  (cytosol)
   Genes: ECBCE007MS11_RS17560 or WP_071594556.1 or ECBCE007MS11_RS02535 or ECBCE007MS11_RS09215 or WP_000061766.1 or WP_000737356.1 or WP_001058802.1 or ECBCE007MS11_RS06085

19. 4-Hydroxymethylsalicylaldehyde: NAD+ Oxidoreductase
   2-Hydroxy-4-hydroxymethyl-benzaldehyde + H2O + NAD+ ⇌ 4-Hydroxymethylsalicylate + 2 H+ + NADH  (cytosol)
   Genes: WP_000799956.1 or ECBCE007MS11_RS06520

20. 1-Hydroxy-2-naphthaldehyde: NAD+ Oxidoreductase
   1-Hydroxy-2-naphthaldehyde + H2O + NAD+ ⇌ 1-Hydroxy-2-naphthoate + 2 H+ + NADH  (cytosol)
   Genes: WP_000799956.1 or ECBCE007MS11_RS06520

21. 2-hydroxy-6-oxocyclohexane-1-carbonyl-CoA hydrolase (decyclizing)
   6-Oxo-2-hydroxycyclohexane-1-carboxyl-CoA + H2O ⇌ 3-Hydroxypimelyl-CoA + H+  (cytosol)
   Genes: ECBCE007MS11_RS22400 or ECBCE007MS11_RS13425

22. 4-hydroxy-5-phenyltetrahydro-1,3-oxazin-2-one:NAD+ oxidoreductase
   4-Hydroxy-5-phenyltetrahydro-1,3-oxazin-2-one + NAD+ ⇌ 5-Phenyl-1,3-oxazinane-2,4-dione + H+ + NADH  (cytosol)
   Genes: ECBCE007MS11_RS06085 or ECBCE007MS11_RS09215 or WP_001058802.1 or WP_000061766.1 or WP_000737356.1 or WP_071594556.1 or ECBCE007MS11_RS02535 or ECBCE007MS11_RS17560

23. 3-Isopropylbut-3-enoyl-CoA thioesterase
   3-Isopropylbut-3-enoyl-CoA + H2O ⇌ 3-Isopropylbut-3-enoic acid + CoA + 2 H+  (cytosol)
   Genes: ECBCE007MS11_RS22400 or ECBCE007MS11_RS13425

24. 2-Ketocyclohexane-1-carboxyl-CoA Hydrolase
   2-Oxocyclohexane-1-carbonyl-CoA + H2O ⇌ 2 H+ + Pimeloyl-CoA  (cytosol)
   Genes: ECBCE007MS11_RS22400 or ECBCE007MS11_RS13425

25. ATP:5-methyldeoxycytidine-5-phosphate phosphotransferase
   ATP + Deoxy-5-methylcytidylate ⇌ 5-Methyldeoxycytidine diphosphate + ADP  (cytosol)
   Genes: WP_000224573.1

26. 3-Methylsalicylaldehyde: NAD+ Oxidoreductase
   H2O + 2-Hydroxy-3-methylbenzaldehyde + NAD+ ⇌ 3-Methylsalicylate + 2 H+ + NADH  (cytosol)
   Genes: ECBCE007MS11_RS06520 or WP_000799956.1

27. 1-Naphthaldehyde: NAD+ Oxidoreductase
   1-Naphthaldehyde + H2O + NAD+ ⇌ alpha-Naphthoic acid + 2 H+ + NADH  (cytosol)
   Genes: WP_000799956.1 or ECBCE007MS11_RS06520

28. 2-Naphthaldehyde: NAD+ Oxidoreductase
   2-Naphthaldehyde + H2O + NAD+ ⇌ beta-Naphthoic acid + 2 H+ + NADH  (cytosol)
   Genes: ECBCE007MS11_RS06520 or WP_000799956.1

29. Penicillin hydrolase
   H2O + Penicillin ⇌ H+ + Penicilloic acid  (cytosol)
   Genes: ECBCE007MS11_RS03120 or ECBCE007MS11_RS01870 or ECBCE007MS11_RS00430

30. Penicillin G Hydrolase
   H2O + Penicillin G → Benzylpenicilloic acid + H+  (cytosol)
   Genes: ECBCE007MS11_RS03120 or ECBCE007MS11_RS00430 or ECBCE007MS11_RS01870

31. 2-phenyl-1,3-propanediol monocarbamate:NAD+ oxidoreductase
   2-Phenyl-1,3-propanediol monocarbamate + NAD+ ⇌ 3-Carbamoyl-2-phenylpropionaldehyde + H+ + NADH  (cytosol)
   Genes: ECBCE007MS11_RS17560 or ECBCE007MS11_RS02535 or WP_071594556.1 or WP_000061766.1 or WP_000737356.1 or WP_001058802.1 or ECBCE007MS11_RS09215 or ECBCE007MS11_RS06085

32. trans-3-Chloro-2-propene-1-ol:NAD+ oxidoreductase
   NAD+ + trans-3-Chloro-2-propene-1-ol ⇌ H+ + NADH + trans-3-Chloroallyl aldehyde  (cytosol)
   Genes: ECBCE007MS11_RS17560 or ECBCE007MS11_RS02535 or WP_071594556.1 or WP_001058802.1 or WP_000061766.1 or WP_000737356.1 or ECBCE007MS11_RS09215 or ECBCE007MS11_RS06085

33. 6-thioinosine 5-monophosphate:NAD+ oxidoreductase
   6-Thioinosine 5-monophosphate + H2O + NAD+ ⇌ 6-Thioxanthine 5-monophosphate + H+ + NADH  (cytosol)
   Genes: WP_001299507.1

34. ATP:viomycin O-phosphotransferase
   ATP + Viomycin ⇌ ADP + H+ + O-Phosphoviomycin  (cytosol)
   Genes: WP_000002907.1 or ECBCE007MS11_RS03740

Subsystem: Xenobiotics metabolism